Listeria_monocytogenes_Finland_1988 (opencobra/cobratoolbox): Glycerophospholipid metabolism (part 1 of 2)
Organism: Listeria monocytogenes
164 reactions and 20 genes.

reaction | equation | compartment | EC | gene rule | PMID
AIHPDCOATA: 14-methyl-hexa-decanoyl-ACP[acyl-carrier-protein] transferase | 14-methyl-hexa-decanoyl-ACP + Coenzyme A <-> acyl carrier protein + fa12coa,Anteiso-C17:0 CoA Anteisoheptadecanoyl-CoA | cytosol | - | 393127.9.peg.1825 | -
2MBCOATA: 2-methylbutanoyl-CoA[acyl-carrier-protein] transferase | 2-methylbutanoyl-CoA(4-) + acyl carrier protein <-> 2-methylbutanoyl-ACP,2-methylbutyryl-ACP + Coenzyme A | cytosol | - | 393127.9.peg.1825 | -
AIPDCOATA: 12-methyl-tetra-decanoyl-ACP[acyl-carrier-protein] transferase | 12-methyl-tetra-decanoyl-ACP + Coenzyme A <-> acyl carrier protein + fa4coa,Anteiso-C15:0 CoA Anteisopentadecanoyl-CoA | cytosol | - | 393127.9.peg.1825 | -
IBCOATA: 2-methylpropionyl-CoA[acyl-carrier-protein] transferase | acyl carrier protein + isobutyryl-CoA(4-) <-> 2-methylpropionyl-ACP,isobutyryl-ACP + Coenzyme A | cytosol | - | 393127.9.peg.1825 | -
IHDCOATA: 14-methyl-pentadecanoyl-ACP[acyl-carrier-protein] transferase | 14-methyl-pentadecanoyl-ACP + Coenzyme A <-> acyl carrier protein + fa6coa,Iso-C16:0 CoA Isohexadecanoyl-CoA | cytosol | - | 393127.9.peg.1825 | -
IHPDCOATA: 15-methyl-hexa-decanoyl-ACP[acyl-carrier-protein] transferase | 15-methyl-hexa-decanoyl-ACP + Coenzyme A <-> acyl carrier protein + fa11coa, Iso-C17:0 CoA Isoheptadecanoyl-CoA | cytosol | - | 393127.9.peg.1825 | -
IPDCOATA: 13-methyl-tetra-decanoyl-ACP[acyl-carrier-protein] transferase | 13-methyl-tetra-decanoyl-ACP + Coenzyme A <-> acyl carrier protein + fa3coa,Iso-C15:0 CoA Isopentadecanoyl-CoA | cytosol | - | 393127.9.peg.1825 | -
ITDCOATA: 12-methyl-tridecanoyl-ACP[acyl-carrier-protein] transferase | 12-methyl-tridecanoyl-ACP + Coenzyme A <-> acyl carrier protein + fa1coa,Iso-C14:0 CoA Isotetradecanoyl-CoA | cytosol | - | 393127.9.peg.1825 | -
IVCOATA: 3-methylbutanoyl-CoA[acyl-carrier-protein] transferase | acyl carrier protein + Isovaleryl-CoA <-> 3-methylbutanoyl-ACP,isovaleryl-ACP + Coenzyme A | cytosol | - | 393127.9.peg.1825 | -
PMTCOATA: hexadecanoyl-ACP[acyl-carrier-protein] transferase | Coenzyme A + Palmitoyl-ACP (n-C16:0ACP) <-> acyl carrier protein + Palmitoyl-CoA (n-C16:0CoA) | cytosol | - | 393127.9.peg.1825 | -
STCOATA: stearyl-ACP[acyl-carrier-protein] transferase | Coenzyme A + Octadecanoyl-ACP (n-C18:0ACP) <-> acyl carrier protein + Stearoyl-CoA (n-C18:0CoA) | cytosol | - | 393127.9.peg.1825 | -
TDCOATA: tetradecanoyl-ACP[acyl-carrier-protein] transferase | Coenzyme A + Myristoyl-ACP (n-C14:0ACP) <-> acyl carrier protein + Tetradecanoyl-CoA (n-C14:0CoA) | cytosol | - | 393127.9.peg.1825 | -
ACOAAGPAT140: myristoyl-1-acylglycerol-3-phosphate O-acyltransferase | 1-tetradecanoyl-sn-glycerol 3-phosphate + Tetradecanoyl-CoA (n-C14:0CoA) -> Coenzyme A + 1,2-ditetradecanoyl-sn-glycerol 3-phosphate | cytosol | - | 393127.9.peg.1658 | -
DASYN140: CDP-diacylglycerol synthetase (n-C14:0) | CTP + proton + 1,2-ditetradecanoyl-sn-glycerol 3-phosphate -> CDP-1,2-ditetradecanoylglycerol + Diphosphate | cytosol | 2.7.7.41 | 393127.9.peg.1322 | -
PGSA140: Phosphatidylglycerol synthase (n-C14:0) | CDP-1,2-ditetradecanoylglycerol + Glycerol 3-phosphate -> CMP + proton + Phosphatidylglycerophosphate (ditetradecanoyl, n-C14:0) | cytosol | - | 393127.9.peg.1402 | -
PSSA140: Phosphatidylserine syntase (n-C14:0) | CDP-1,2-ditetradecanoylglycerol + L-serine -> CMP + proton + phosphatidylserine (ditetradecanoyl, n-C14:0) | cytosol | - | - | -
PSD140: Phosphatidylserine decarboxylase (n-C14:0) | proton + phosphatidylserine (ditetradecanoyl, n-C14:0) -> carbon dioxide + phosphatidylethanolamine (ditetradecanoyl, n-C14:0) | cytosol | - | - | -
ACOAAGPAT180: stearoyl-1-acylglycerol-3-phosphate O-acyltransferase | 1-octadecanoyl-sn-glycerol 3-phosphate + Stearoyl-CoA (n-C18:0CoA) -> Coenzyme A + 1,2-dioctadecanoyl-sn-glycerol 3-phosphate | cytosol | - | 393127.9.peg.1658 | -
DASYN180: CDP-diacylglycerol synthetase (n-C18:0) | CTP + proton + 1,2-dioctadecanoyl-sn-glycerol 3-phosphate -> CDP-1,2-dioctadecanoylglycerol + Diphosphate | cytosol | 2.7.7.41 | 393127.9.peg.1322 | -
PGSA180: Phosphatidylglycerol synthase (n-C18:0) | CDP-1,2-dioctadecanoylglycerol + Glycerol 3-phosphate -> CMP + proton + Phosphatidylglycerophosphate (dioctadecanoyl, n-C18:0) | cytosol | 2.7.8.5 | 393127.9.peg.1402 | -
PGPP180: phosphatidylglycerol phosphate phosphatase (n-C18:0) | Water + Phosphatidylglycerophosphate (dioctadecanoyl, n-C18:0) -> Phosphatidylglycerol (dioctadecanoyl, n-C18:0) + hydrogenphosphate | cytosol | 3.1.3.27 | - | -
CLPNS180: stearoyl-cardiolipin synthase | 2 Phosphatidylglycerol (dioctadecanoyl, n-C18:0) <-> cardiolipin (tetraoctadecanoyl, n-C18:0) + Glycerol | cytosol | - | 393127.9.peg.2466 or 393127.9.peg.8 | -
CLPNS140: myristoyl-cardiolipin synthase | 2 Phosphatidylglycerol (ditetradecanoyl, n-C14:0) <-> cardiolipin (tetratetradecanoyl, n-C14:0) + Glycerol | cytosol | - | 393127.9.peg.2466 or 393127.9.peg.8 | -
CLPNS160: palmitoyl-cardiolipin synthase | 2 Phosphatidylglycerol (dihexadecanoyl, n-C16:0) <-> cardiolipin (tetrahexadecanoyl, n-C16:0) + Glycerol | cytosol | - | 393127.9.peg.2466 or 393127.9.peg.8 | -
CLPNSAI15: anteisopentadecanoyl-cardiolipin synthase | 2 Phosphatidylglycerol (12-methyl-tetradecanoyl, anteiso-C15) <-> cardiolipin (12-methyl-tetradecanoyl, anteiso-C15) + Glycerol | cytosol | - | 393127.9.peg.2466 or 393127.9.peg.8 | -
CLPNSAI17: anteisoheptadecanoyl-cardiolipin synthase | 2 Phosphatidylglycerol (14-methyl-hexadecanoyl, anteiso-C17) <-> cardiolipin (14-methyl-hexadecanoyl, anteiso-C17) + Glycerol | cytosol | - | 393127.9.peg.2466 or 393127.9.peg.8 | -
CLPNSI14: isotetradecanoyl-cardiolipin synthase | 2 Phosphatidylglycerol (12-methyltridecanoyl, iso-C14) <-> cardiolipin (12-methyl-tridecanoyl, iso-C14) + Glycerol | cytosol | - | 393127.9.peg.2466 or 393127.9.peg.8 | -
CLPNSI15: isopentadecanoyl-cardiolipin synthase | 2 Phosphatidylglycerol (13-methyltetradecanoyl, iso-C15) <-> cardiolipin (13-methyl-tetradecanoyl, iso-C15) + Glycerol | cytosol | - | 393127.9.peg.2466 or 393127.9.peg.8 | -
CLPNSI16: isohexadecanoyl-cardiolipin synthase | 2 Phosphatidylglycerol (14-methylpentadecanoyl, iso-C16) <-> cardiolipin (14-methyl-pentadecanoyl, iso-C16) + Glycerol | cytosol | - | 393127.9.peg.2466 or 393127.9.peg.8 | -
CLPNSI17: isoheptadecanoyl-cardiolipin synthase | 2 Phosphatidylglycerol (15-methyl-hexadecanoyl, iso-C17) <-> cardiolipin (15-methyl-hexadecanoyl, iso-C17) + Glycerol | cytosol | - | 393127.9.peg.2466 or 393127.9.peg.8 | -
GLYCDx: Glycerol dehydrogenase | Glycerol + Nicotinamide adenine dinucleotide -> glycerone + proton + Nicotinamide adenine dinucleotide - reduced | cytosol | 1.1.1.6 | 393127.9.peg.1751 | -
GLYK: Glycerol Kinase | ATP + Glycerol -> ADP + Glycerol 3-phosphate + proton | cytosol | 2.7.1.30 | 393127.9.peg.1547 | -
G3PAT120: glycerol-3-phosphate acyltransferase (C12:0) | Dodecanoyl-ACP (n-C12:0ACP) + Glycerol 3-phosphate -> 1-acyl-sn-glycerol 3-phosphate(2-) + acyl carrier protein | cytosol | 2.3.1.15 | (393127.9.peg.1288 or 393127.9.peg.1287) and (393127.9.peg.1826 or 393127.9.peg.1827) | -
AGPAT120: 1-tetradecanoyl-sn-glycerol 3-phosphate O-acyltransferase (n-C12:0) | 1-acyl-sn-glycerol 3-phosphate(2-) + Dodecanoyl-ACP (n-C12:0ACP) -> acyl carrier protein + 1,2-didodecanoyl-sn-glycerol 3-phosphate | cytosol | 2.3.1.51 | 393127.9.peg.1658 | -
DASYN120: CDP-diacylglycerol synthetase (n-C12:0) | CTP + proton + 1,2-didodecanoyl-sn-glycerol 3-phosphate -> CDP-1,2-didodecanoylglycerol + Diphosphate | cytosol | 2.7.7.41 | 393127.9.peg.1322 | -
PGSA120: Phosphatidylglycerol synthase (n-C12:0) | CDP-1,2-didodecanoylglycerol + Glycerol 3-phosphate -> CMP + proton + Phosphatidylglycerophosphate (didodecanoyl, n-C12:0) | cytosol | 2.7.8.5 | 393127.9.peg.1402 | -
PSSA120: Phosphatidylserine syntase (n-C12:0) | CDP-1,2-didodecanoylglycerol + L-serine -> CMP + proton + phosphatidylserine (didodecanoyl, n-C12:0) | cytosol | 2.7.8.8 | - | -
PSD120: Phosphatidylserine decarboxylase (n-C12:0) | proton + phosphatidylserine (didodecanoyl, n-C12:0) -> carbon dioxide + phosphatidylethanolamine (didodecanoyl, n-C12:0) | cytosol | 4.1.1.65 | - | -
LPLIPAL1A120: Lysophospholipase L1 (2-acylglycerophosphotidate, n-C12:0) | 1-acyl-sn-glycerol 3-phosphate(2-) + Water -> laurate + Glycerol 3-phosphate + proton | cytosol | - | 393127.9.peg.1260 | -
G3PAT140: glycerol-3-phosphate acyltransferase (C14:0) | Glycerol 3-phosphate + Myristoyl-ACP (n-C14:0ACP) -> 1-tetradecanoyl-sn-glycerol 3-phosphate + acyl carrier protein | cytosol | 2.3.1.15 | (393127.9.peg.1288 or 393127.9.peg.1287) and (393127.9.peg.1826 or 393127.9.peg.1827) | -
AGPAT140: 1-tetradecanoyl-sn-glycerol 3-phosphate O-acyltransferase (n-C14:0) | 1-tetradecanoyl-sn-glycerol 3-phosphate + Myristoyl-ACP (n-C14:0ACP) -> acyl carrier protein + 1,2-ditetradecanoyl-sn-glycerol 3-phosphate | cytosol | 2.3.1.51 | 393127.9.peg.1658 | -
LPLIPAL1A140: Lysophospholipase L1 (2-acylglycerophosphotidate, n-C14:0) | 1-tetradecanoyl-sn-glycerol 3-phosphate + Water -> Glycerol 3-phosphate + proton + tetradecanoate (n-C14:0) | cytosol | - | 393127.9.peg.1260 | -
G3PAT141: glycerol-3-phosphate acyltransferase (C14:1) | Glycerol 3-phosphate + cis-tetradec-7-enoyl-[acyl-carrier protein] (n-C14:1) -> 1-tetradec-7-enoyl-sn-glycerol 3-phosphate + acyl carrier protein | cytosol | 2.3.1.15 | (393127.9.peg.1288 or 393127.9.peg.1287) and (393127.9.peg.1826 or 393127.9.peg.1827) | -
AGPAT141: 1-tetradec-7-enoyl-sn-glycerol 3-phosphate O-acyltransferase (n-C14:1) | 1-tetradec-7-enoyl-sn-glycerol 3-phosphate + cis-tetradec-7-enoyl-[acyl-carrier protein] (n-C14:1) -> acyl carrier protein + 1,2-ditetradec-7-enoyl-sn-glycerol 3-phosphate | cytosol | 2.3.1.51 | 393127.9.peg.1658 | -
DASYN141: CDP-diacylglycerol synthetase (n-C14:1) | CTP + proton + 1,2-ditetradec-7-enoyl-sn-glycerol 3-phosphate -> CDP-1,2-ditetradec-7-enoylglycerol + Diphosphate | cytosol | 2.7.7.41 | 393127.9.peg.1322 | -
PGSA141: Phosphatidylglycerol synthase (n-C14:1) | CDP-1,2-ditetradec-7-enoylglycerol + Glycerol 3-phosphate -> CMP + proton + Phosphatidylglycerophosphate (ditetradec-7-enoyl, n-C14:1) | cytosol | - | 393127.9.peg.1402 | -
LPLIPAL1A141: Lysophospholipase L1 (2-acylglycerophosphotidate, n-C14:1) | 1-tetradec-7-enoyl-sn-glycerol 3-phosphate + Water -> Glycerol 3-phosphate + proton + tetradecenoate (n-C14:1) | cytosol | - | 393127.9.peg.1260 | -
G3PAT160: glycerol-3-phosphate acyltransferase (C16:0) | Glycerol 3-phosphate + Palmitoyl-ACP (n-C16:0ACP) -> 1-hexadecanoyl-sn-glycerol 3-phosphate + acyl carrier protein | cytosol | 2.3.1.15 | (393127.9.peg.1288 or 393127.9.peg.1287) and (393127.9.peg.1826 or 393127.9.peg.1827) | -
ACOAAGPAT160: palmitoyl-1-acylglycerol-3-phosphate O-acyltransferase | 1-hexadecanoyl-sn-glycerol 3-phosphate + Palmitoyl-CoA (n-C16:0CoA) -> Coenzyme A + 1,2-dihexadecanoyl-sn-glycerol 3-phosphate | cytosol | - | 393127.9.peg.1658 | -
DASYN160: CDP-diacylglycerol synthetase (n-C16:0) | CTP + proton + 1,2-dihexadecanoyl-sn-glycerol 3-phosphate -> CDP-1,2-dihexadecanoylglycerol + Diphosphate | cytosol | 2.7.7.41 | 393127.9.peg.1322 | -
PGSA160: Phosphatidylglycerol synthase (n-C16:0) | CDP-1,2-dihexadecanoylglycerol + Glycerol 3-phosphate -> CMP + proton + Phosphatidylglycerophosphate (dihexadecanoyl, n-C16:0) | cytosol | 2.7.8.5 | 393127.9.peg.1402 | -
PSSA160: Phosphatidylserine syntase (n-C16:0) | CDP-1,2-dihexadecanoylglycerol + L-serine -> CMP + proton + phosphatidylserine (dihexadecanoyl, n-C16:0) | cytosol | 2.7.8.8 | - | -
PSD160: Phosphatidylserine decarboxylase (n-C16:0) | proton + phosphatidylserine (dihexadecanoyl, n-C16:0) -> carbon dioxide + phosphatidylethanolamine (dihexadecanoyl, n-C16:0) | cytosol | 4.1.1.65 | - | -
AGPAT160: 1-hexadecanoyl-sn-glycerol 3-phosphate O-acyltransferase (n-C16:0) | 1-hexadecanoyl-sn-glycerol 3-phosphate + Palmitoyl-ACP (n-C16:0ACP) -> acyl carrier protein + 1,2-dihexadecanoyl-sn-glycerol 3-phosphate | cytosol | 2.3.1.51 | 393127.9.peg.1658 | -
LPLIPAL1A160: Lysophospholipase L1 (2-acylglycerophosphotidate, n-C16:0) | 1-hexadecanoyl-sn-glycerol 3-phosphate + Water -> Glycerol 3-phosphate + proton + Hexadecanoate (n-C16:0) | cytosol | - | 393127.9.peg.1260 | -
G3PAT161: glycerol-3-phosphate acyltransferase (C16:1) | Glycerol 3-phosphate + cis-hexadec-9-enoyl-[acyl-carrier protein] (n-C16:1) -> 1-hexadec-9-enoyl-sn-glycerol 3-phosphate + acyl carrier protein | cytosol | 2.3.1.15 | (393127.9.peg.1288 or 393127.9.peg.1287) and (393127.9.peg.1826 or 393127.9.peg.1827) | -
AGPAT161: 1-hexadec-7-enoyl-sn-glycerol 3-phosphate O-acyltransferase (n-C16:1) | 1-hexadec-9-enoyl-sn-glycerol 3-phosphate + cis-hexadec-9-enoyl-[acyl-carrier protein] (n-C16:1) -> acyl carrier protein + 1,2-dihexadec-9-enoyl-sn-glycerol 3-phosphate | cytosol | 2.3.1.51 | 393127.9.peg.1658 | -
DASYN161: CDP-diacylglycerol synthetase (n-C16:1) | CTP + proton + 1,2-dihexadec-9-enoyl-sn-glycerol 3-phosphate -> CDP-1,2-dihexadec-9-enoylglycerol + Diphosphate | cytosol | 2.7.7.41 | 393127.9.peg.1322 | -
PGSA161: Phosphatidylglycerol synthase (n-C16:1) | CDP-1,2-dihexadec-9-enoylglycerol + Glycerol 3-phosphate -> CMP + proton + Phosphatidylglycerophosphate (dihexadec-9-enoyl, n-C16:1) | cytosol | 2.7.8.5 | 393127.9.peg.1402 | -
LPLIPAL1A161: Lysophospholipase L1 (2-acylglycerophosphotidate, n-C16:1) | 1-hexadec-9-enoyl-sn-glycerol 3-phosphate + Water -> Glycerol 3-phosphate + proton + Hexadecenoate (n-C16:1) | cytosol | - | 393127.9.peg.1260 | -
G3PAT180: glycerol-3-phosphate acyltransferase (C18:0) | Glycerol 3-phosphate + Octadecanoyl-ACP (n-C18:0ACP) -> 1-octadecanoyl-sn-glycerol 3-phosphate + acyl carrier protein | cytosol | 2.3.1.15 | (393127.9.peg.1288 or 393127.9.peg.1287) and (393127.9.peg.1826 or 393127.9.peg.1827) | -
AGPAT180: 1-octadecanoyl-sn-glycerol 3-phosphate O-acyltransferase (n-C18:0) | 1-octadecanoyl-sn-glycerol 3-phosphate + Octadecanoyl-ACP (n-C18:0ACP) -> acyl carrier protein + 1,2-dioctadecanoyl-sn-glycerol 3-phosphate | cytosol | 2.3.1.51 | 393127.9.peg.1658 | -
PAPA180: Phosphatidate phosphatase (n-C18:0) | Water + 1,2-dioctadecanoyl-sn-glycerol 3-phosphate -> 1,2-Diacyl-sn-glycerol (dioctadecanoyl, n-C18:0) + hydrogenphosphate | cytosol | - | - | -
DAGK180: diacylglycerol kinase (n-C18:0) | 1,2-Diacyl-sn-glycerol (dioctadecanoyl, n-C18:0) + ATP -> ADP + proton + 1,2-dioctadecanoyl-sn-glycerol 3-phosphate | cytosol | - | 393127.9.peg.1471 | -
LPLIPAL1A180: Lysophospholipase L1 (2-acylglycerophosphotidate, n-C18:0) | 1-octadecanoyl-sn-glycerol 3-phosphate + Water -> Glycerol 3-phosphate + proton + octadecanoate (n-C18:0) | cytosol | - | 393127.9.peg.1260 | -
G3PAT181: glycerol-3-phosphate acyltransferase (C18:1) | Glycerol 3-phosphate + cis-octadec-11-enoyl-[acyl-carrier protein] (n-C18:1) -> 1-octadec-11-enoyl-sn-glycerol 3-phosphate + acyl carrier protein | cytosol | 2.3.1.15 | (393127.9.peg.1288 or 393127.9.peg.1287) and (393127.9.peg.1826 or 393127.9.peg.1827) | -
AGPAT181: 1-octadec-7-enoyl-sn-glycerol 3-phosphate O-acyltransferase (n-C18:1) | 1-octadec-11-enoyl-sn-glycerol 3-phosphate + cis-octadec-11-enoyl-[acyl-carrier protein] (n-C18:1) -> acyl carrier protein + 1,2-dioctadec-11-enoyl-sn-glycerol 3-phosphate | cytosol | 2.3.1.51 | 393127.9.peg.1658 | -
DASYN181: CDP-diacylglycerol synthetase (n-C18:1) | CTP + proton + 1,2-dioctadec-11-enoyl-sn-glycerol 3-phosphate -> CDP-1,2-dioctadec-11-enoylglycerol + Diphosphate | cytosol | 2.7.7.41 | 393127.9.peg.1322 | -
PGSA181: Phosphatidylglycerol synthase (n-C18:1) | CDP-1,2-dioctadec-11-enoylglycerol + Glycerol 3-phosphate -> CMP + proton + Phosphatidylglycerophosphate (dioctadec-11-enoyl, n-C18:1) | cytosol | 2.7.8.5 | 393127.9.peg.1402 | -
LPLIPAL1A181: Lysophospholipase L1 (2-acylglycerophosphotidate, n-C18:1) | 1-octadec-11-enoyl-sn-glycerol 3-phosphate + Water -> Glycerol 3-phosphate + proton + octadecenoate (n-C18:1) | cytosol | - | 393127.9.peg.1260 | -
G3PATAI15: anteisopentadecanoyl-glycerol-3-phosphate O-acyltransferase | fa4coa,Anteiso-C15:0 CoA Anteisopentadecanoyl-CoA + Glycerol 3-phosphate + proton -> 1-anteisopentadecanoyl-sn-glycerol 3-phosphate (12-methyl-tetradecanoyl, anteiso-C15) + Coenzyme A | cytosol | - | (393127.9.peg.1288 or 393127.9.peg.1287) and (393127.9.peg.1826 or 393127.9.peg.1827) | -
ACOAAGPATAI15: anteisopentadecanoyl-1-acylglycerol-3-phosphate O-acyltransferase | 1-anteisopentadecanoyl-sn-glycerol 3-phosphate (12-methyl-tetradecanoyl, anteiso-C15) + fa4coa,Anteiso-C15:0 CoA Anteisopentadecanoyl-CoA -> Coenzyme A + proton + 1,2-dianteisopentadecanoyl-sn-glycerol 3-phosphate (12-methyl-tetradecanoyl, anteiso-C15) | cytosol | - | 393127.9.peg.1658 | -
DASYNAI15: anteisopentadecanoyl-phosphatidate cytidylyltransferase | CTP + proton + 1,2-dianteisopentadecanoyl-sn-glycerol 3-phosphate (12-methyl-tetradecanoyl, anteiso-C15) -> CDP-1,2-dianteisopentadecanoylglycerol (12-methyl-tetradecanoyl, anteiso-C15) + Diphosphate | cytosol | - | 393127.9.peg.1322 | -
PGSAAI15: anteisopentadecanoyl-CDPdiacylglycerolsn-glycerol-3-phosphate 3-phosphatidyltransferase | CDP-1,2-dianteisopentadecanoylglycerol (12-methyl-tetradecanoyl, anteiso-C15) + Glycerol 3-phosphate -> CMP + proton + Phosphatidylglycerophosphate (12-methyl-tetradecanoyl, anteiso-C15) | cytosol | - | 393127.9.peg.1402 | -
G3PATAI17: anteisoheptadecanoyl-glycerol-3-phosphate O-acyltransferase | fa12coa,Anteiso-C17:0 CoA Anteisoheptadecanoyl-CoA + Glycerol 3-phosphate -> 1-anteisoheptadecanoyl-sn-glycerol 3-phosphate (14-methyl-hexadecanoyl, anteiso-C17) + Coenzyme A | cytosol | - | (393127.9.peg.1288 or 393127.9.peg.1287) and (393127.9.peg.1826 or 393127.9.peg.1827) | -
ACOAAGPATAI17: anteisoheptadecanoyl-1-acylglycerol-3-phosphate O-acyltransferase | 1-anteisoheptadecanoyl-sn-glycerol 3-phosphate (14-methyl-hexadecanoyl, anteiso-C17) + fa12coa,Anteiso-C17:0 CoA Anteisoheptadecanoyl-CoA -> Coenzyme A + 1,2-dianteisoheptadecanoyl-sn-glycerol 3-phosphate (14-methyl-hexadecanoyl, anteiso-C17) | cytosol | - | 393127.9.peg.1658 | -
DASYNAI17: anteisoheptadecanoyl-phosphatidate cytidylyltransferase | CTP + proton + 1,2-dianteisoheptadecanoyl-sn-glycerol 3-phosphate (14-methyl-hexadecanoyl, anteiso-C17) -> CDP-1,2-dianteisoheptadecanoylglycerol (14-methyl-hexadecanoyl, anteiso-C17) + Diphosphate | cytosol | - | 393127.9.peg.1322 | -
PGSAAI17: anteisoheptadecanoyl-CDPdiacylglycerolsn-glycerol-3-phosphate 3-phosphatidyltransferase | CDP-1,2-dianteisoheptadecanoylglycerol (14-methyl-hexadecanoyl, anteiso-C17) + Glycerol 3-phosphate -> CMP + proton + Phosphatidylglycerophosphate (14-methyl-hexadecanoyl, anteiso-C17) | cytosol | - | 393127.9.peg.1402 | -
PGPPAI17: anteisoheptadecanoyl-Phosphatidylglycerophosphate phosphohydrolase | Water + Phosphatidylglycerophosphate (14-methyl-hexadecanoyl, anteiso-C17) -> Phosphatidylglycerol (14-methyl-hexadecanoyl, anteiso-C17) + hydrogenphosphate | cytosol | - | - | -
PSSAAI17: anteisoheptadecanoyl-CDPdiacylglycerol-serine O-phosphatidyltransferase | CDP-1,2-dianteisoheptadecanoylglycerol (14-methyl-hexadecanoyl, anteiso-C17) + L-serine -> CMP + proton + Phosphatidylserine (14-methyl-hexadecanoyl, anteiso-C17) | cytosol | - | - | -
PSDAI17: anteisoheptadecanoyl-phosphatidylserine decarboxylase | proton + Phosphatidylserine (14-methyl-hexadecanoyl, anteiso-C17) -> carbon dioxide + Phosphatidylethanolamine (14-methyl-hexadecanoyl, anteiso-C17) | cytosol | - | - | -
PAAI17P: anteisoheptadecanoyl-phosphatidic acid phosphatase | Water + 1,2-dianteisoheptadecanoyl-sn-glycerol 3-phosphate (14-methyl-hexadecanoyl, anteiso-C17) -> 1,2-Dianteisoheptadecanoyl-sn-glycerol + hydrogenphosphate | cytosol | - | - | -
AIHDUDPMG: anteisoheptadecanoyl-UDP-glucosyltransferase (monoglucosyl) | 1,2-Dianteisoheptadecanoyl-sn-glycerol + UDPglucose <-> proton + Monoglucosyl-1,2 dianteisoheptadecanoylglycerol + UDP | cytosol | - | - | -